Glyoxylate and dicarboxylate metabolism in Enterococcus faecalis SF24397
Subsystem of AGORA2 Enterococcus faecalis SF24397, a genome-scale metabolic model of Enterococcus faecalis SF24397, version 2.01. It holds 3 reactions and 2 genes.

reaction | equation | compartment | EC | gene rule | PMID
PGLYCP: Phosphoglycolate Phosphatase | 2-phosphonatoglycolate(3-) + H2O → glycolate + phosphate | cytosol | 3.1.3.18 | UCA_RS15455 | -
TRSAR: tartronate semialdehyde reductase irreversible | 2-Hydroxy-3-oxopropanoate + H+ + NADH → D-glycerate + NAD+ | cytosol | - | UCA_RS15315 | -
TRSARry: tartronate semialdehyde reductase, NADP | 2-Hydroxy-3-oxopropanoate + H+ + NADPH ⇌ D-glycerate + NADP+ | cytosol | 1.1.1.60 | UCA_RS15315 | -